Path2Models BMID000000142660: Phosphonate and phosphinate metabolism
Organism: Paenibacillus polymyxa M1
3 reactions and 4 genes.
The model assigns no subsystems; reactions are grouped by the KEGG pathway of their KEGG reaction, so a group may be only a fragment of its pathway. Arrows are two-way because the pipeline did not curate directions.

1. 2-Phosphonoacetaldehyde phosphonohydrolase (MNXR6727_i), EC 3.11.1.1
   H2O + phosphonoacetaldehyde ⇌ H(+) + acetaldehyde + phosphate  (intracellular)
   Genes: PPM_0474
   KEGG R00747

2. acetyl-CoA:demethylphosphinothricin N-acetyltransferase (MNXR18463_i), EC 2.3.1.-
   H(+) + CoA + N-acetyl demethylphosphinothricin ⇌ acetyl-CoA(4-) + demethyl-phosphinothricin  (intracellular)
   Genes: PPM_1271 or PPM_3100
   KEGG R08871

3. alpha-D-Ribose-1,2-cyclic-phosphate-5-phosphate + H2O <=> D-Ribose 1,5-bisphosphate (R10205_i), EC 3.1.4.55
   kegg_C20440 + H2O ⇌ alpha-D-ribose 1,5-bisphosphate  (intracellular)
   Genes: PPM_1248
   KEGG R10205

Genes: PPM_0474, PPM_1271, PPM_3100, PPM_1248